Generated by homology with MetaCyc database (JunGeng/Microbiota-D3): folate transformations II
Organism: Bifidobacterium adolescentis ATCC 15703
7 reactions and 6 genes.

1. serine hydroxymethyltransferase;5,10-methylenetetrahydrofolate:glycine hydroxymethyltransferase, EC 2.1.2.1
   L-serine + H4PteGlun ⇌ glycine + (-)CH2H4folate + H2O  (system)
   Genes: glyA [WP_011743261.1]

2. 5,10-methylenetetrahydrofolate reductase;methylene tetrahydrofolate reductase, EC 1.5.1.20
   (-)CH2H4folate + NADH + H+ → 5-METHYL-THF-GLU-N + NAD+  (system)
   Genes: metF [WP_011743158.1]

3. dTMP synthase;thymidylate synthase;5,10-methylenetetrahydrofolate:dUMP C-methyltransferase, EC 2.1.1.45
   dUMP + (-)CH2H4folate → DIHYDROFOLATE-GLU-N + dTMP  (system)
   Genes: BAD_RS02060 [WP_041777252.1]

4. dihydrofolate reductase, EC 1.5.1.3
   DIHYDROFOLATE-GLU-N + NADPH + H+ → NADP+ + H4PteGlun  (system)
   Genes: BAD_RS02065 [WP_003808238.1]

5. formate--tetrahydrofolate ligase;formate:tetrahydrofolate ligase;formyltetrahydrofolate synthetase;formate:tetrahydropteroylpolyglutamate ligase;formate-tetrahydrofolate ligase, EC 6.3.4.3
   ATP + formate + H4PteGlun ⇌ ADP + FORMYL-THF-GLU-N + phosphate  (system)
   Genes: BAD_RS00890 [WP_041777219.1]

6. methenyl tetrahydrofolate cyclohydrolase;methenyltetrahydrofolate cyclohydrolase;5,10-methenyltetrahydrofolate 5-hydrolase (decyclizing);5,10-methenyl-tetrahydropteroyl-[gamma-Glu] 5-hydrolase (decyclizing), EC 3.5.4.9
   5-10-METHENYL-THF-GLU-N + H2O ⇌ FORMYL-THF-GLU-N + H+  (system)
   Genes: BAD_RS03580 [WP_011743094.1]

7. NADP-dependent methylene tetrahydrofolate dehydrogenase;NADP+-dependent methylenetetrahydrofolate dehydrogenase;NADP-dependent methylenetetrahydrofolate dehydrogenase;5,10-methylenetetrahydrofolate:NADP+ oxidoreductase, EC 1.5.1.5
   (-)CH2H4folate + NADP+ ⇌ 5-10-METHENYL-THF-GLU-N + NADPH  (system)
   Genes: BAD_RS03580 [WP_011743094.1]

Genes: glyA, BAD_RS00890, BAD_RS02065, metF, BAD_RS02060, BAD_RS03580